A KEGG organism pathway
Organism: Bacillus thuringiensis BMB171 (Prokaryotes > Bacteria > Bacilli > Bacillus)
The steps and any description are KEGG's general ones. This genome's genes are matched to them by orthology.

Reactions
- di-trans,poly-cis-Undecaprenyl diphosphate => di-trans,poly-cis-Undecaprenyl phosphate. di-trans,poly-cis-Undecaprenyl diphosphate + H2O <=> di-trans,poly-cis-Undecaprenyl phosphate + Orthophosphate (R05627, EC 3.6.1.27). Catalysed by undecaprenyl-diphosphatase: bacA1 (BMB171_C0251), BMB171_C0595, bacA2 (BMB171_C1225), BMB171_C2429; undecaprenyl-diphosphatase: BMB171_C2385.
- UDP-N-acetyl-D-glucosamine + di-trans,poly-cis-Undecaprenyl phosphate => beta-GlcNAc-P-undecaprenol. UDP-N-acetyl-D-glucosamine + di-trans,poly-cis-Undecaprenyl phosphate <=> UDP + beta-GlcNAc-P-undecaprenol (R12808). Catalysed by lipoteichoic acid polyisoprenyl-phosphate beta-N-acetylglucosaminyltransferase: BMB171_C5027.
- D-Alanine + (DAG)1 (Glc)2 (GlcNAc)1 (Gro)2 (*)1 (P)2 => (Ala)1 (DAG)1 (Glc)2 (GlcNAc)1 (Gro)2 (*)1 (P)2. ATP + D-Alanine + G13185 <=> AMP + Diphosphate + G13186 (R12812, EC 6.1.1.13). Catalysed by D-alanine--poly(phosphoribitol) ligase subunit 1: dltA (BMB171_C1214); membrane protein involved in D-alanine export: dltB (BMB171_C1213); D-alanine transfer protein: dltD (BMB171_C1211), dltD2 (BMB171_C2550); D-alanine--poly(phosphoribitol) ligase subunit 2: dltC (BMB171_C1212).
- D-Alanine + (DAG)1 (Gal)2 (Glc)1 (Gro)2 (*)1 (P)2 => (Ala)1 (DAG)1 (Gal)2 (Glc)1 (Gro)2 (*)1 (P)2. ATP + D-Alanine + G13192 <=> AMP + Diphosphate + G13193 (R12904, EC 6.1.1.13). Catalysed by D-alanine--poly(phosphoribitol) ligase subunit 1: dltA; membrane protein involved in D-alanine export: dltB; D-alanine transfer protein: dltD, dltD2; D-alanine--poly(phosphoribitol) ligase subunit 2: dltC.
- UDP-N-acetyl-D-glucosamine + di-trans,poly-cis-Undecaprenyl phosphate => N-Acetyl-alpha-D-glucosaminyl-diphospho-ditrans,octacis-undecaprenol. UDP-N-acetyl-D-glucosamine + di-trans,poly-cis-Undecaprenyl phosphate <=> N-Acetyl-alpha-D-glucosaminyl-diphospho-ditrans,octacis-undecaprenol + UMP (R12859, EC 2.7.8.33). Catalysed by UDP-GlcNAc:undecaprenyl-phosphate/decaprenyl-phosphate GlcNAc-1-phosphate transferase: BMB171_C4794.
- N-Acetyl-alpha-D-glucosaminyl-diphospho-ditrans,octacis-undecaprenol + UDP-N-acetyl-D-mannosamine => N-Acetyl-beta-D-mannosaminyl-(1->4)-N-acetyl-alpha-D-glucosaminyl-diphospho-ditrans,octacis-undecaprenol. UDP-N-acetyl-D-mannosamine + N-Acetyl-alpha-D-glucosaminyl-diphospho-ditrans,octacis-undecaprenol <=> N-Acetyl-beta-D-mannosaminyl-(1->4)-N-acetyl-alpha-D-glucosaminyl-diphospho-ditrans,octacis-undecaprenol + UDP (R06129, EC 2.4.1.187). Catalysed by N-acetylglucosaminyldiphosphoundecaprenol N-acetyl-beta-D-mannosaminyltransferase: BMB171_C2574, BMB171_C5014.
- D-Alanine + alpha-Glycosylated WTA => (Ala)1 (Glc)1 (GlcNAc)1 (Gro)2 (ManNAc)1 (*)1 (P)2 (PP-Und)1. ATP + D-Alanine + alpha-Glycosylated WTA <=> AMP + Diphosphate + G13180 (R12863, EC 6.1.1.13). Catalysed by D-alanine--poly(phosphoribitol) ligase subunit 1: dltA; membrane protein involved in D-alanine export: dltB; D-alanine transfer protein: dltD, dltD2; D-alanine--poly(phosphoribitol) ligase subunit 2: dltC.
- D-Alanine + beta-Glycosylated WTA => (Ala)1 (Glc)1 (GlcNAc)1 (Gro)1 (ManNAc)1 (Rib-ol)2 (*)1 (P)3 (PP-Und)1. ATP + D-Alanine + beta-Glycosylated WTA <=> AMP + Diphosphate + G13171 (R12867, EC 6.1.1.13). Catalysed by D-alanine--poly(phosphoribitol) ligase subunit 1: dltA; membrane protein involved in D-alanine export: dltB; D-alanine transfer protein: dltD, dltD2; D-alanine--poly(phosphoribitol) ligase subunit 2: dltC.
- D-Alanine + alpha-O-GlcNAcylated WTA => (Ala)1 (GlcNAc)2 (Gro)2 (ManNAc)1 (Rib-ol)1 (*)1 (P)3 (PP-Und)1. ATP + D-Alanine + alpha-O-GlcNAcylated WTA <=> AMP + Diphosphate + G13175 (R12871, EC 6.1.1.13). Catalysed by D-alanine--poly(phosphoribitol) ligase subunit 1: dltA; membrane protein involved in D-alanine export: dltB; D-alanine transfer protein: dltD, dltD2; D-alanine--poly(phosphoribitol) ligase subunit 2: dltC.
- D-Alanine + beta-O-GlcNAcylated WTA => (Ala)1 (GlcNAc)2 (Gro)2 (ManNAc)1 (Rib-ol)1 (*)1 (P)3 (PP-Und)1. ATP + D-Alanine + beta-O-GlcNAcylated WTA <=> AMP + Diphosphate + G13177 (R12873, EC 6.1.1.13). Catalysed by D-alanine--poly(phosphoribitol) ligase subunit 1: dltA; membrane protein involved in D-alanine export: dltB; D-alanine transfer protein: dltD, dltD2; D-alanine--poly(phosphoribitol) ligase subunit 2: dltC.
- D-Alanine + (GlcNAc)2 (Gro)2 (ManNAc)1 (Rib-ol)1 (*)1 (P)3 (PP-Und)1 => (Ala)1 (GlcNAc)2 (Gro)2 (ManNAc)1 (Rib-ol)1 (*)1 (P)3 (PP-Und)1. ATP + D-Alanine + G13178 <=> AMP + Diphosphate + G13179 (R12875, EC 6.1.1.13). Catalysed by D-alanine--poly(phosphoribitol) ligase subunit 1: dltA; membrane protein involved in D-alanine export: dltB; D-alanine transfer protein: dltD, dltD2; D-alanine--poly(phosphoribitol) ligase subunit 2: dltC.
- UDP-D-glucose + 1,2-Diacyl-sn-glycerol => beta-Glc-DAG. UDP-D-glucose + 1,2-Diacyl-sn-glycerol <=> UDP + beta-Glc-DAG (R12898, EC 2.4.1.315). Catalysed by processive 1,2-diacylglycerol beta-glucosyltransferase: BMB171_C0436.
- UDP-D-glucose + beta-Glc-DAG => Glc2-DAG. UDP-D-glucose + beta-Glc-DAG <=> UDP + Glc2-DAG (R12899, EC 2.4.1.315). Catalysed by processive 1,2-diacylglycerol beta-glucosyltransferase: BMB171_C0436.
- Phosphatidylglycerol + Glc2-DAG => GroP-Glc2DAG. Phosphatidylglycerol + Glc2-DAG <=> 1,2-Diacyl-sn-glycerol + GroP-Glc2DAG (R12900, EC 2.7.8.20). Catalysed by lipoteichoic acid synthase: BMB171_C1254, BMB171_C2639, BMB171_C3435, BMB171_C4827.
- Phosphatidylglycerol + GroP-Glc2DAG => Polyglycerolphosphate lipoteichoic acid. n Phosphatidylglycerol + GroP-Glc2DAG <=> n 1,2-Diacyl-sn-glycerol + Polyglycerolphosphate lipoteichoic acid (R12901). Catalysed by lipoteichoic acid synthase: BMB171_C1254, BMB171_C2639, BMB171_C3435, BMB171_C4827.
- Phosphatidylglycerol + GroP-Gal-Glc-DAG => Polyglycerolphosphate lipoteichoic acid. n Phosphatidylglycerol + GroP-Gal-Glc-DAG <=> n 1,2-Diacyl-sn-glycerol + Polyglycerolphosphate lipoteichoic acid (R12813). Catalysed by lipoteichoic acid synthase: BMB171_C1254, BMB171_C2639, BMB171_C3435, BMB171_C4827.

Other genes on the map
- BMB171_C0529: LytR family transcriptional regulator [K01005; EC 2.7.8.-]
- BMB171_C0688: LytR family transcriptional regulator [K01005; EC 2.7.8.-]
- BMB171_C1757: LytR family transcriptional regulator [K01005; EC 2.7.8.-]
- BMB171_C3264: LytR family transcriptional regulator [K01005; EC 2.7.8.-]
- BMB171_C4791: LytR family transcriptional regulator [K01005; EC 2.7.8.-]
- BMB171_C4858: membrane-bound transcriptional regulator LytR [K01005; EC 2.7.8.-]
- BMB171_C5026: multidrug resistance protein

This pathway is Teichoic acid biosynthesis - Bacillus thuringiensis BMB171.
KEGG pathway btb00552
Class: Metabolism > Glycan biosynthesis and metabolism
